Achromobacter xylosoxidans GCA_001957065.1 (cristalzucsd/Achromobacter_xylosoxidans): Cysteine Metabolism
Organism: Achromobacter xylosoxidans
13 reactions and 32 genes.
The model file names no subsystems; reactions are grouped by the subsystem or pathway that their identifiers have in BiGG, VMH, KEGG or MetaCyc, so a group may be only a fragment of its pathway.

1. Sulfate adenyltransferase, EC 2.7.7.4
   ATP + H2O + Sulfate + GTP => Phosphate + GDP + Diphosphate + Adenosine 5'-phosphosulfate  (cytoplasm)
   Genes: G_OMG87730__46__1 and G_OMG87731__46__1
   MetaNetX MNXR104241

2. Adenylyl-sulfate kinase, EC 2.7.1.25
   ATP + Adenosine 5'-phosphosulfate => H+ + ADP + 3'-Phosphoadenylyl sulfate  (cytoplasm)
   Rhea 24155, 24152; KEGG R00509; MetaNetX MNXR95159

3. Phosphoadenylyl-sulfate reductase (thioredoxin), EC 1.8.4.8
   3'-Phosphoadenylyl sulfate + Reduced thioredoxin => 2 H+ + Sulfite + Oxidized thioredoxin + Adenosine 3',5'-bisphosphate  (cytoplasm)
   Genes: (G_OMG87729__46__1 and G_OMG82845__46__1) or G_OMG91538__46__1
   KEGG R02021; MetaNetX MNXR102376

4. 3',5'-bisphosphate nucleotidase, EC 3.1.3.7, 3.1.3.97
   Adenosine 3',5'-bisphosphate + H2O => Phosphate + AMP  (cytoplasm)
   Rhea 10041, 10040; KEGG R00188; MetaNetX MNXR96321

5. Sulfite reductase (NADPH2), EC 1.8.1.2
   5 H+ + Sulfite + 3 NADPH => Hydrogen sulfide + 3 NADP+ + 3 H2O  (cytoplasm)
   Genes: G_OMG92810__46__1
   Rhea 13802, 13803; KEGG R00858; MetaNetX MNXR104650

6. Cysteine synthase, EC 2.5.1.47, 2.5.1.65
   Hydrogen sulfide + O-Acetyl-L-serine => Acetate + H+ + L-Cysteine  (cytoplasm)
   Genes: G_OMG88028__46__1
   Rhea 14829, 14831; KEGG R00897; MetaNetX MNXR97007

7. Cysteine Desulfhydrase, EC 4.4.1.28, 4.4.1.8, 4.4.1.1
   L-Cysteine + H2O => Ammonium + Hydrogen sulfide + Pyruvate  (cytoplasm)
   Genes: G_OMG93798__46__1 or G_OMG90330__46__1 or G_OMG89231__46__1 or G_OMG93179__46__1
   Rhea 24932, 24931; KEGG R00782; MetaNetX MNXR96994

8. Cysteine transaminase, EC 2.6.1.3, 2.6.1.1
   2-Oxoglutarate + L-Cysteine => L-Glutamate + Mercaptopyruvate  (cytoplasm)
   Genes: G_OMG82089__46__1 or G_OMG79230__46__1 or G_OMG81664__46__1 or G_OMG89027__46__1 or G_OMG90335__46__1 or G_OMG90335__46__1 or G_OMG88988__46__1 or G_OMG90768__46__1 or G_OMG91341__46__1 or G_OMG79414__46__1 or G_OMG76218__46__1 or G_OMG76218__46__1 or G_OMG92897__46__1 or G_OMG93190__46__1
   Rhea 17444, 17442; KEGG R00896, R00895; MetaNetX MNXR96990

9. 3-mercaptopyruvate sulfurtransferase, EC 2.8.1.2
   Hydrogen cyanide + Mercaptopyruvate => Thiocyanate + H+ + Pyruvate  (cytoplasm)
   Genes: G_OMG87784__46__1
   Rhea 21741, 21740; KEGG R03106; MetaNetX MNXR138585

10. Phosphoadenylyl-sulfate reductase (glutaredoxin), EC 1.8.4.8
   Glutaredoxin (reduced) + 3'-Phosphoadenylyl sulfate => 2 H+ + Sulfite + Adenosine 3',5'-bisphosphate + Glutaredoxin (oxidized)  (cytoplasm)
   Genes: (G_OMG87729__46__1 and G_OMG92870__46__1) or (G_OMG92821__46__1 and G_OMG87729__46__1)
   MetaNetX MNXR102377

11. Serine O-acetyltransferase, EC 2.3.1.30
   L-Serine + Acetyl-CoA <=> O-Acetyl-L-serine + CoA  (cytoplasm)
   Genes: G_OMG85454__46__1
   Rhea 24560, 24563; KEGG R00586; MetaNetX MNXR104275

12. Alanyl aminopeptidase (cys-gly), EC 3.4.11.2, 3.4.13.18, 3.4.11.23, 3.4.11.1, 3.4.13.-
   Cys Gly + H2O => L-Cysteine + Glycine  (cytoplasm)
   Genes: G_OMG77920__46__1 or G_OMG87859__46__1 or G_OMG91407__46__1 or G_OMG75628__46__1
   Rhea 28786, 28785; KEGG R00899; MetaNetX MNXR95828

13. D-cysteine desulfhydrase, EC 4.4.1.15
   D-Cysteine + H2O => Ammonium + Hydrogen sulfide + Pyruvate  (cytoplasm)
   Genes: G_OMG89457__46__1
   Rhea 11269, 11270; KEGG R01874; MetaNetX MNXR96992

Genes: G_OMG93798__46__1, G_OMG90330__46__1, G_OMG89231__46__1, G_OMG93179__46__1, G_OMG87730__46__1, G_OMG87731__46__1, G_OMG85454__46__1, G_OMG87729__46__1, G_OMG82845__46__1, G_OMG91538__46__1, G_OMG92810__46__1, G_OMG77920__46__1, G_OMG87859__46__1, G_OMG91407__46__1, G_OMG75628__46__1, G_OMG92870__46__1, G_OMG92821__46__1, G_OMG89457__46__1, G_OMG82089__46__1, G_OMG79230__46__1, G_OMG81664__46__1, G_OMG89027__46__1, G_OMG90335__46__1, G_OMG88988__46__1, G_OMG90768__46__1, G_OMG91341__46__1, G_OMG79414__46__1, G_OMG76218__46__1, G_OMG92897__46__1, G_OMG93190__46__1, G_OMG88028__46__1, G_OMG87784__46__1